One subsystem of Carnobacterium_maltaromaticum_A42_bc86_testmultiplegenomes (TheMEMOLab/SalmonMicrobialGenomeAtlas_SMGA), a genome-scale metabolic model of Carnobacterium maltaromaticum: 13 reactions and 21 genes.

reaction | equation | compartment | EC | gene rule | PMID
3-deoxy-D-arabino-heptulosonate 7-phosphate synthetase | D-Erythrose 4-phosphate + Water + Phosphoenolpyruvate -> 2-Dehydro-3-deoxy-D-arabino-heptonate 7-phosphate + hydrogenphosphate | cytosol | 2.5.1.54 | Carnobacterium_maltaromaticum_A42_bc86__testmultiplegenomes.RAST.CDS.313 | -
3-dehydroquinate synthase | 2-Dehydro-3-deoxy-D-arabino-heptonate 7-phosphate -> 3-Dehydroquinate + hydrogenphosphate | cytosol | 4.2.3.4 | Carnobacterium_maltaromaticum_A42_bc86__testmultiplegenomes.RAST.CDS.314 or Carnobacterium_maltaromaticum_A42_bc86__testmultiplegenomes.RAST.CDS.315 | -
3-dehydroquinate dehydratase, irreversible | 3-Dehydroquinate -> 3-Dehydroshikimate + Water | cytosol | 4.2.1.10 | Carnobacterium_maltaromaticum_A42_bc86__testmultiplegenomes.RAST.CDS.3562 | -
shikimate dehydrogenase | 3-Dehydroshikimate + proton + Nicotinamide adenine dinucleotide phosphate - reduced <-> Nicotinamide adenine dinucleotide phosphate + Shikimate | cytosol | 1.1.1.25, 1.1.1.282 | Carnobacterium_maltaromaticum_A42_bc86__testmultiplegenomes.RAST.CDS.312 or Carnobacterium_maltaromaticum_A42_bc86__testmultiplegenomes.RAST.CDS.311 or Carnobacterium_maltaromaticum_A42_bc86__testmultiplegenomes.RAST.CDS.3565 or Carnobacterium_maltaromaticum_A42_bc86__testmultiplegenomes.RAST.CDS.3564 | -
shikimate:NAD+ 3-oxidoreductase | Nicotinamide adenine dinucleotide + Shikimate <-> 3-Dehydroshikimate + proton + Nicotinamide adenine dinucleotide - reduced | cytosol | - | Carnobacterium_maltaromaticum_A42_bc86__testmultiplegenomes.RAST.CDS.3565 or Carnobacterium_maltaromaticum_A42_bc86__testmultiplegenomes.RAST.CDS.3564 or Carnobacterium_maltaromaticum_A42_bc86__testmultiplegenomes.RAST.CDS.311 or Carnobacterium_maltaromaticum_A42_bc86__testmultiplegenomes.RAST.CDS.312 | -
shikimate kinase | ATP + Shikimate -> ADP + proton + Shikimate 5-phosphate | cytosol | 2.7.1.71 | Carnobacterium_maltaromaticum_A42_bc86__testmultiplegenomes.RAST.CDS.320 | -
3-phosphoshikimate 1-carboxyvinyltransferase | Phosphoenolpyruvate + Shikimate 5-phosphate <-> 5-O-(1-Carboxyvinyl)-3-phosphoshikimate + hydrogenphosphate | cytosol | 2.5.1.19 | Carnobacterium_maltaromaticum_A42_bc86__testmultiplegenomes.RAST.CDS.318 or Carnobacterium_maltaromaticum_A42_bc86__testmultiplegenomes.RAST.CDS.319 | -
chorismate synthase | 5-O-(1-Carboxyvinyl)-3-phosphoshikimate -> chorismate + hydrogenphosphate | cytosol | 4.2.3.5 | Carnobacterium_maltaromaticum_A42_bc86__testmultiplegenomes.RAST.CDS.316 | -
chorismate mutase | chorismate -> Prephenate | cytosol | 5.4.99.5 | Carnobacterium_maltaromaticum_A42_bc86__testmultiplegenomes.RAST.CDS.344 or (Carnobacterium_maltaromaticum_A42_bc86__testmultiplegenomes.RAST.CDS.321 or Carnobacterium_maltaromaticum_A42_bc86__testmultiplegenomes.RAST.CDS.322) | -
prephenate dehydratase | proton + Prephenate -> Carbon dioxide + Water + keto-phenylpyruvate | cytosol | 4.2.1.51, 4.2.1.91 | Carnobacterium_maltaromaticum_A42_bc86__testmultiplegenomes.RAST.CDS.344 or (Carnobacterium_maltaromaticum_A42_bc86__testmultiplegenomes.RAST.CDS.322 or Carnobacterium_maltaromaticum_A42_bc86__testmultiplegenomes.RAST.CDS.321) | -
Phenylalanine Transaminase | 2-Oxoglutarate + L-phenylalanine <-> L-glutamate + keto-phenylpyruvate | cytosol | 2.6.1.1, 2.6.1.5, 2.6.1.57 | Carnobacterium_maltaromaticum_A42_bc86__testmultiplegenomes.RAST.CDS.393 or Carnobacterium_maltaromaticum_A42_bc86__testmultiplegenomes.RAST.CDS.2005 or Carnobacterium_maltaromaticum_A42_bc86__testmultiplegenomes.RAST.CDS.2511 or Carnobacterium_maltaromaticum_A42_bc86__testmultiplegenomes.RAST.CDS.392 or Carnobacterium_maltaromaticum_A42_bc86__testmultiplegenomes.RAST.CDS.2512 or Carnobacterium_maltaromaticum_A42_bc86__testmultiplegenomes.RAST.CDS.2510 | -
L-quinate:NADP+ 3-oxidoreductase | Nicotinamide adenine dinucleotide phosphate + Quinate <-> 3-Dehydroquinate + proton + Nicotinamide adenine dinucleotide phosphate - reduced | cytosol | - | Carnobacterium_maltaromaticum_A42_bc86__testmultiplegenomes.RAST.CDS.3564 or Carnobacterium_maltaromaticum_A42_bc86__testmultiplegenomes.RAST.CDS.3565 or Carnobacterium_maltaromaticum_A42_bc86__testmultiplegenomes.RAST.CDS.312 or Carnobacterium_maltaromaticum_A42_bc86__testmultiplegenomes.RAST.CDS.311 | -
Quinate:NAD+ 5-oxidoreductase | Nicotinamide adenine dinucleotide + Quinate <-> 3-Dehydroquinate + proton + Nicotinamide adenine dinucleotide - reduced | cytosol | - | Carnobacterium_maltaromaticum_A42_bc86__testmultiplegenomes.RAST.CDS.3565 or Carnobacterium_maltaromaticum_A42_bc86__testmultiplegenomes.RAST.CDS.3564 or Carnobacterium_maltaromaticum_A42_bc86__testmultiplegenomes.RAST.CDS.312 or Carnobacterium_maltaromaticum_A42_bc86__testmultiplegenomes.RAST.CDS.311 | -

Genes: Carnobacterium_maltaromaticum_A42_bc86__testmultiplegenomes.RAST.CDS.344, Carnobacterium_maltaromaticum_A42_bc86__testmultiplegenomes.RAST.CDS.321, Carnobacterium_maltaromaticum_A42_bc86__testmultiplegenomes.RAST.CDS.322, Carnobacterium_maltaromaticum_A42_bc86__testmultiplegenomes.RAST.CDS.316, Carnobacterium_maltaromaticum_A42_bc86__testmultiplegenomes.RAST.CDS.313, Carnobacterium_maltaromaticum_A42_bc86__testmultiplegenomes.RAST.CDS.314, Carnobacterium_maltaromaticum_A42_bc86__testmultiplegenomes.RAST.CDS.315, Carnobacterium_maltaromaticum_A42_bc86__testmultiplegenomes.RAST.CDS.3562, Carnobacterium_maltaromaticum_A42_bc86__testmultiplegenomes.RAST.CDS.393, Carnobacterium_maltaromaticum_A42_bc86__testmultiplegenomes.RAST.CDS.2005, Carnobacterium_maltaromaticum_A42_bc86__testmultiplegenomes.RAST.CDS.2511, Carnobacterium_maltaromaticum_A42_bc86__testmultiplegenomes.RAST.CDS.392, Carnobacterium_maltaromaticum_A42_bc86__testmultiplegenomes.RAST.CDS.2512, Carnobacterium_maltaromaticum_A42_bc86__testmultiplegenomes.RAST.CDS.2510, Carnobacterium_maltaromaticum_A42_bc86__testmultiplegenomes.RAST.CDS.318, Carnobacterium_maltaromaticum_A42_bc86__testmultiplegenomes.RAST.CDS.319, Carnobacterium_maltaromaticum_A42_bc86__testmultiplegenomes.RAST.CDS.3564, Carnobacterium_maltaromaticum_A42_bc86__testmultiplegenomes.RAST.CDS.3565, Carnobacterium_maltaromaticum_A42_bc86__testmultiplegenomes.RAST.CDS.312, Carnobacterium_maltaromaticum_A42_bc86__testmultiplegenomes.RAST.CDS.311, Carnobacterium_maltaromaticum_A42_bc86__testmultiplegenomes.RAST.CDS.320

Subsystem: Phenylalanine metabolism